394935.39 (emmamglass/ProbioticsAndWomensHealth): Inositol phosphate metabolism
Organism: Chromobacterium haemolyticum
9 reactions and 13 genes.
The model file names no subsystems; reactions are grouped by the subsystem or pathway that their identifiers have in BiGG, VMH, KEGG or MetaCyc, so a group may be only a fragment of its pathway.
The model names genes by KEGG entries, such as chae:CH06BL_32220. These are probably homologs, not this organism's own genes.

- (+)-chiro-inositol + NAD <-> (2R,3R,4S,5S,6R)-2,3,4,5,6-pentahydroxycyclohexanone + NADH + H+ in the cytosol. D-Chiro-Inositol:Nad+ Oxidoreductase (EC 1.1.1.18, 1.1.1.369), encoded by chae:CH06BL_32220 or chae:CH06BL_32230 or actz:CWT12_04605.
- 5-Deoxy glucuronic acid <-> DKH in the cytosol. 5-Deoxy-Glucuranate Isomerase (EC 5.3.1.-), encoded by chae:CH06BL_32130.
- Inositol 1-phosphate + H2O -> Phosphate + L-Inositol in the cytosol. 1D-myo-Inositol 1-phosphate phosphohydrolase (EC 3.1.3.25), encoded by crz:D1345_17680 or crz:D1345_22255 or ptx:ABW99_02530.
- Inositol 4-phosphate + H2O -> Phosphate + L-Inositol in the cytosol. 1D-myo-Inositol 4-phosphate phosphohydrolase (EC 3.1.3.25), encoded by crz:D1345_17680 or crz:D1345_22255 or ptx:ABW99_02530.
- 5-Dehydro-2-deoxy-D-gluconate + ATP <-> DKHP + ADP + H+ in the cytosol. ATP:5-dehydro-2-deoxy-D-gluconate 6-phosphotransferase (EC 2.7.1.92), encoded by chae:CH06BL_32160.
- scyllo-Inositol + NADP <-> NADPH + H+ + 2-Inosose in the cytosol. scyllo-inositol:NADP+ oxidoreductase (EC 1.1.1.-, 1.1.1.371), encoded by jaz:YQ44_23505.
- 2-Inosose -> DKDI + H2O in the cytosol. 2,4,6/3,5-Pentahydroxycyclohexanone hydro-lyase (EC 4.2.1.44), encoded by crz:D1345_15325 or efi:OG1RF_11782.
- H+ + 5-Deoxy glucuronic acid -> H2O + DKDI in the cytosol. 3D-(3,5/4)-Trihydroxycyclohexane-1,2-Dione Acylhydrolase (Decyclizing) (EC 3.7.1.-, 3.7.1.22), encoded by chae:CH06BL_32150.
- Phytate + H2O <-> Inositol 1,2,4,5,6-pentakisphosphate + Phosphate in the cytosol. Myo-Inositol-Hexaphosphate 3-Phosphohydrolase (EC 3.1.3.62, 3.1.3.8), encoded by hao:PCC7418_2684.